AGORA2 Mycobacterium abscessus 3A 0810 R: Glycerophospholipid metabolism (part 2 of 2)
Organism: Mycobacterium abscessus 3A 0810 R
144 reactions and 28 genes.
Reactions are grouped by the subsystem they have in other AGORA2 strains.

reaction | equation | compartment | EC | gene rule | PMID
ACOAAGPATI16: isohexadecanoyl-1-acylglycerol-3-phosphate O-acyltransferase | 1-isohexadecanoyl-sn-glycerol 3-phosphate (14-methyl-pentadecanoyl, iso-C16) + fa6coa,Iso-C16:0 CoA Isohexadecanoyl-CoA -> Coenzyme A + proton + 1,2-diisohexadecanoyl-sn-glycerol 3-phosphate (14-methyl-pentadecanoyl, iso-C16) | cytoplasm | 2.3.1.51 | HJ95_RS13565 or HJ95_RS15820 or HJ95_RS25280 or HJ95_RS08685 or HJ95_RS25285 | -
DASYNI16: isohexadecanoyl-phosphatidate cytidylyltransferase | CTP + proton + 1,2-diisohexadecanoyl-sn-glycerol 3-phosphate (14-methyl-pentadecanoyl, iso-C16) -> CDP-1,2-diisohexadecanoylglycerol (14-methyl-pentadecanoyl, iso-C16) + Diphosphate | cytoplasm | 2.7.7.41 | HJ95_RS09535 | -
PSSAI16: isohexadecanoyl-CDPdiacylglycerol-serine O-phosphatidyltransferase | CDP-1,2-diisohexadecanoylglycerol (14-methyl-pentadecanoyl, iso-C16) + L-serine -> CMP + proton + Phosphatidylserine (14-methyl-pentadecanoyl, iso-C16) | cytoplasm | 2.7.8.8 | HJ95_RS22525 | -
PSDI16: isohexadecanoyl-phosphatidylserine decarboxylase | proton + Phosphatidylserine (14-methyl-pentadecanoyl, iso-C16) -> Carbon dioxide + Phosphatidylethanolamine (14-methyl-pentadecanoyl, iso-C16) | cytoplasm | 4.1.1.65 | HJ95_RS22520 | -
ACOAAGPATAI15: anteisopentadecanoyl-1-acylglycerol-3-phosphate O-acyltransferase | 1-anteisopentadecanoyl-sn-glycerol 3-phosphate (12-methyl-tetradecanoyl, anteiso-C15) + fa4coa,Anteiso-C15:0 CoA Anteisopentadecanoyl-CoA -> Coenzyme A + proton + 1,2-dianteisopentadecanoyl-sn-glycerol 3-phosphate (12-methyl-tetradecanoyl, anteiso-C15) | cytoplasm | 2.3.1.51 | HJ95_RS25280 or HJ95_RS15820 or HJ95_RS13565 or HJ95_RS25285 or HJ95_RS08685 | -
DASYNAI15: anteisopentadecanoyl-phosphatidate cytidylyltransferase | CTP + proton + 1,2-dianteisopentadecanoyl-sn-glycerol 3-phosphate (12-methyl-tetradecanoyl, anteiso-C15) -> CDP-1,2-dianteisopentadecanoylglycerol (12-methyl-tetradecanoyl, anteiso-C15) + Diphosphate | cytoplasm | 2.7.7.41 | HJ95_RS09535 | -
PSSAAI15: anteisopentadecanoyl-CDPdiacylglycerol-serine O-phosphatidyltransferase | CDP-1,2-dianteisopentadecanoylglycerol (12-methyl-tetradecanoyl, anteiso-C15) + L-serine -> CMP + proton + Phosphatidylserine (12-methyl-tetradecanoyl, anteiso-C15) | cytoplasm | 2.7.8.8 | HJ95_RS22525 | -
PSDAI15: anteisopentadecanoyl-phosphatidylserine decarboxylase | proton + Phosphatidylserine (12-methyl-tetradecanoyl, anteiso-C15) -> Carbon dioxide + Phosphatidylethanolamine (12-methyl-tetradecanoyl, anteiso-C15) | cytoplasm | 4.1.1.65 | HJ95_RS22520 | -
DASYN120: CDP-diacylglycerol synthetase (n-C12:0) | CTP + proton + 1,2-didodecanoyl-sn-glycerol 3-phosphate -> CDP-1,2-didodecanoylglycerol + Diphosphate | cytoplasm | 2.7.7.41 | HJ95_RS09535 | -
PSSA120: Phosphatidylserine syntase (n-C12:0) | CDP-1,2-didodecanoylglycerol + L-serine -> CMP + proton + phosphatidylserine (didodecanoyl, n-C12:0) | cytoplasm | 2.7.8.8 | HJ95_RS22525 | -
PSD120: Phosphatidylserine decarboxylase (n-C12:0) | proton + phosphatidylserine (didodecanoyl, n-C12:0) -> Carbon dioxide + phosphatidylethanolamine (didodecanoyl, n-C12:0) | cytoplasm | 4.1.1.65 | HJ95_RS22520 | -
AGPAT140: 1-tetradecanoyl-sn-glycerol 3-phosphate O-acyltransferase (n-C14:0) | 1-tetradecanoyl-sn-glycerol 3-phosphate + Myristoyl-ACP (n-C14:0ACP) -> acyl carrier protein + 1,2-ditetradecanoyl-sn-glycerol 3-phosphate | cytoplasm | 2.3.1.51 | HJ95_RS25285 or HJ95_RS08685 or HJ95_RS25280 or HJ95_RS15820 or HJ95_RS13565 | -
AGPAT141: 1-tetradec-7-enoyl-sn-glycerol 3-phosphate O-acyltransferase (n-C14:1) | 1-tetradec-7-enoyl-sn-glycerol 3-phosphate + cis-tetradec-7-enoyl-[acyl-carrier protein] (n-C14:1) -> acyl carrier protein + 1,2-ditetradec-7-enoyl-sn-glycerol 3-phosphate | cytoplasm | 2.3.1.51 | HJ95_RS08685 or HJ95_RS25285 or HJ95_RS13565 or HJ95_RS15820 or HJ95_RS25280 | -
DASYN141: CDP-diacylglycerol synthetase (n-C14:1) | CTP + proton + 1,2-ditetradec-7-enoyl-sn-glycerol 3-phosphate -> CDP-1,2-ditetradec-7-enoylglycerol + Diphosphate | cytoplasm | 2.7.7.41 | HJ95_RS09535 | -
PSSA141: Phosphatidylserine syntase (n-C14:1) | CDP-1,2-ditetradec-7-enoylglycerol + L-serine -> CMP + proton + phosphatidylserine (ditetradec-7-enoyl, n-C14:1) | cytoplasm | 2.7.8.8 | HJ95_RS22525 | -
PSD141: Phosphatidylserine decarboxylase (n-C14:1) | proton + phosphatidylserine (ditetradec-7-enoyl, n-C14:1) -> Carbon dioxide + phosphatidylethanolamine (ditetradec-7-enoyl, n-C14:1) | cytoplasm | 4.1.1.65 | HJ95_RS22520 | -
AGPAT160: 1-hexadecanoyl-sn-glycerol 3-phosphate O-acyltransferase (n-C16:0) | 1-hexadecanoyl-sn-glycerol 3-phosphate + Palmitoyl-ACP (n-C16:0ACP) -> acyl carrier protein + 1,2-dihexadecanoyl-sn-glycerol 3-phosphate | cytoplasm | 2.3.1.51 | HJ95_RS15820 or HJ95_RS13565 or HJ95_RS25280 or HJ95_RS08685 or HJ95_RS25285 | -
AGPAT161: 1-hexadec-7-enoyl-sn-glycerol 3-phosphate O-acyltransferase (n-C16:1) | 1-hexadec-9-enoyl-sn-glycerol 3-phosphate + cis-hexadec-9-enoyl-[acyl-carrier protein] (n-C16:1) -> acyl carrier protein + 1,2-dihexadec-9-enoyl-sn-glycerol 3-phosphate | cytoplasm | 2.3.1.51 | HJ95_RS08685 or HJ95_RS25285 or HJ95_RS15820 or HJ95_RS13565 or HJ95_RS25280 | -
DASYN161: CDP-diacylglycerol synthetase (n-C16:1) | CTP + proton + 1,2-dihexadec-9-enoyl-sn-glycerol 3-phosphate -> CDP-1,2-dihexadec-9-enoylglycerol + Diphosphate | cytoplasm | 2.7.7.41 | HJ95_RS09535 | -
PSSA161: Phosphatidylserine syntase (n-C16:1) | CDP-1,2-dihexadec-9-enoylglycerol + L-serine -> CMP + proton + phosphatidylserine (dihexadec-9-enoyl, n-C16:1) | cytoplasm | 2.7.8.8 | HJ95_RS22525 | -
PSD161: Phosphatidylserine decarboxylase (n-C16:1) | proton + phosphatidylserine (dihexadec-9-enoyl, n-C16:1) -> Carbon dioxide + phosphatidylethanolamine (dihexadec-9enoyl, n-C16:1) | cytoplasm | 4.1.1.65 | HJ95_RS22520 | -
AGPAT180: 1-octadecanoyl-sn-glycerol 3-phosphate O-acyltransferase (n-C18:0) | 1-octadecanoyl-sn-glycerol 3-phosphate + Octadecanoyl-ACP (n-C18:0ACP) -> acyl carrier protein + 1,2-dioctadecanoyl-sn-glycerol 3-phosphate | cytoplasm | 2.3.1.51 | HJ95_RS08685 or HJ95_RS25285 or HJ95_RS15820 or HJ95_RS13565 or HJ95_RS25280 | -
AGPAT181: 1-octadec-7-enoyl-sn-glycerol 3-phosphate O-acyltransferase (n-C18:1) | 1-octadec-11-enoyl-sn-glycerol 3-phosphate + cis-octadec-11-enoyl-[acyl-carrier protein] (n-C18:1) -> acyl carrier protein + 1,2-dioctadec-11-enoyl-sn-glycerol 3-phosphate | cytoplasm | 2.3.1.51 | HJ95_RS13565 or HJ95_RS15820 or HJ95_RS25280 or HJ95_RS08685 or HJ95_RS25285 | -
DASYN181: CDP-diacylglycerol synthetase (n-C18:1) | CTP + proton + 1,2-dioctadec-11-enoyl-sn-glycerol 3-phosphate -> CDP-1,2-dioctadec-11-enoylglycerol + Diphosphate | cytoplasm | 2.7.7.41 | HJ95_RS09535 | -
PSSA181: Phosphatidylserine syntase (n-C18:1) | CDP-1,2-dioctadec-11-enoylglycerol + L-serine -> CMP + proton + phosphatidylserine (dioctadec-11-enoyl, n-C18:1) | cytoplasm | 2.7.8.8 | HJ95_RS22525 | -
PSD181: Phosphatidylserine decarboxylase (n-C18:1) | proton + phosphatidylserine (dioctadec-11-enoyl, n-C18:1) -> Carbon dioxide + phosphatidylethanolamine (dioctadec-11-enoyl, n-C18:1) | cytoplasm | 4.1.1.65 | HJ95_RS22520 | -
CHCOAL: 6-carboxyhexanoate-CoA ligase | ATP + Coenzyme A + Pimelate -> AMP + Pimeloyl-CoA + Diphosphate | cytoplasm | 6.2.1.14 | - | -
DAGK180: diacylglycerol kinase (n-C18:0) | 1,2-Diacyl-sn-glycerol (dioctadecanoyl, n-C18:0) + ATP -> ADP + proton + 1,2-dioctadecanoyl-sn-glycerol 3-phosphate | cytoplasm | 2.7.1.107 | - | -
GPDDA1: Glycerophosphodiester Phosphodiesterase (Glycerophosphocholine) | sn-Glycero-3-phosphocholine + Water -> Choline + Glycerol 3-phosphate + proton | cytoplasm | 3.1.4.2, 3.1.4.46 | HJ95_RS25500 or HJ95_RS22845 | -
LPLIPAL1A120: Lysophospholipase L1 (2-acylglycerophosphotidate, n-C12:0) | 1-acyl-sn-glycerol 3-phosphate(2-) + Water -> laurate + Glycerol 3-phosphate + proton | cytoplasm | 3.1.1.5 | HJ95_RS03005 or HJ95_RS02445 or HJ95_RS09660 | -
LPLIPAL1A140: Lysophospholipase L1 (2-acylglycerophosphotidate, n-C14:0) | 1-tetradecanoyl-sn-glycerol 3-phosphate + Water -> Glycerol 3-phosphate + proton + tetradecanoate (n-C14:0) | cytoplasm | 3.1.1.5 | HJ95_RS09660 or HJ95_RS02445 or HJ95_RS03005 | -
LPLIPAL1A141: Lysophospholipase L1 (2-acylglycerophosphotidate, n-C14:1) | 1-tetradec-7-enoyl-sn-glycerol 3-phosphate + Water -> Glycerol 3-phosphate + proton + tetradecenoate (n-C14:1) | cytoplasm | 3.1.1.5 | HJ95_RS03005 or HJ95_RS02445 or HJ95_RS09660 | -
LPLIPAL1A160: Lysophospholipase L1 (2-acylglycerophosphotidate, n-C16:0) | 1-hexadecanoyl-sn-glycerol 3-phosphate + Water -> Glycerol 3-phosphate + proton + Hexadecanoate (n-C16:0) | cytoplasm | 3.1.1.5 | HJ95_RS02445 or HJ95_RS09660 or HJ95_RS03005 | -
LPLIPAL1A161: Lysophospholipase L1 (2-acylglycerophosphotidate, n-C16:1) | 1-hexadec-9-enoyl-sn-glycerol 3-phosphate + Water -> Glycerol 3-phosphate + proton + Hexadecenoate (n-C16:1) | cytoplasm | 3.1.1.5 | HJ95_RS03005 or HJ95_RS09660 or HJ95_RS02445 | -
LPLIPAL1A180: Lysophospholipase L1 (2-acylglycerophosphotidate, n-C18:0) | 1-octadecanoyl-sn-glycerol 3-phosphate + Water -> Glycerol 3-phosphate + proton + octadecanoate (n-C18:0) | cytoplasm | 3.1.1.5 | HJ95_RS03005 or HJ95_RS02445 or HJ95_RS09660 | -
LPLIPAL1A181: Lysophospholipase L1 (2-acylglycerophosphotidate, n-C18:1) | 1-octadec-11-enoyl-sn-glycerol 3-phosphate + Water -> Glycerol 3-phosphate + proton + octadecenoate (n-C18:1) | cytoplasm | 3.1.1.5 | HJ95_RS03005 or HJ95_RS02445 or HJ95_RS09660 | -
LPLIPAL1E120: Lysophospholipase L1 (2-acylglycerophosphoethanolamine, n-C12:0) | 1-Acyl-sn-glycero-3-phosphoethanolamine (n-C12:0) + Water -> laurate + sn-Glycero-3-phosphoethanolamine + proton | cytoplasm | 3.1.1.5 | HJ95_RS03005 or HJ95_RS02445 or HJ95_RS09660 | -
GPDDA2: Glycerophosphodiester phosphodiesterase (Glycerophosphoethanolamine) | sn-Glycero-3-phosphoethanolamine + Water -> Ethanolamine + Glycerol 3-phosphate + proton | cytoplasm | 3.1.4.46 | HJ95_RS22845 or HJ95_RS25500 | -
LPLIPAL1E140: Lysophospholipase L1 (2-acylglycerophosphoethanolamine, n-C14:0) | 1-Acyl-sn-glycero-3-phosphoethanolamine (n-C14:0) + Water -> sn-Glycero-3-phosphoethanolamine + proton + tetradecanoate (n-C14:0) | cytoplasm | 3.1.1.5 | HJ95_RS03005 or HJ95_RS02445 or HJ95_RS09660 | -
LPLIPAL1E141: Lysophospholipase L1 (2-acylglycerophosphoethanolamine, n-C14:1) | 1-Acyl-sn-glycero-3-phosphoethanolamine (n-C14:1) + Water -> sn-Glycero-3-phosphoethanolamine + proton + tetradecenoate (n-C14:1) | cytoplasm | 3.1.1.5 | HJ95_RS09660 or HJ95_RS02445 or HJ95_RS03005 | -
LPLIPAL1E160: Lysophospholipase L1 (2-acylglycerophosphoethanolamine, n-C16:0) | 1-Acyl-sn-glycero-3-phosphoethanolamine (n-C16:0) + Water -> sn-Glycero-3-phosphoethanolamine + proton + Hexadecanoate (n-C16:0) | cytoplasm | 3.1.1.5 | HJ95_RS09660 or HJ95_RS02445 or HJ95_RS03005 | -
LPLIPAL1E161: Lysophospholipase L1 (2-acylglycerophosphoethanolamine, n-C16:1) | 1-Acyl-sn-glycero-3-phosphoethanolamine (n-C16:1) + Water -> sn-Glycero-3-phosphoethanolamine + proton + Hexadecenoate (n-C16:1) | cytoplasm | 3.1.1.5 | HJ95_RS03005 or HJ95_RS02445 or HJ95_RS09660 | -
LPLIPAL1E180: Lysophospholipase L1 (2-acylglycerophosphoethanolamine, n-C18:0) | 1-Acyl-sn-glycero-3-phosphoethanolamine (n-C18:0) + Water -> sn-Glycero-3-phosphoethanolamine + proton + octadecanoate (n-C18:0) | cytoplasm | 3.1.1.5 | HJ95_RS03005 or HJ95_RS02445 or HJ95_RS09660 | -
LPLIPAL1E181: Lysophospholipase L1 (2-acylglycerophosphoethanolamine, n-C18:1) | 1-Acyl-sn-glycero-3-phosphoethanolamine (n-C18:1) + Water -> sn-Glycero-3-phosphoethanolamine + proton + octadecenoate (n-C18:1) | cytoplasm | 3.1.1.5 | HJ95_RS03005 or HJ95_RS02445 or HJ95_RS09660 | -
LPLIPAL1G120: Lysophospholipase L1 (2-acylglycerophosphoglycerol, n-C12:0) | 1-Acyl-sn-glycero-3-phosphoglycerol (n-C12:0) + Water -> laurate + Glycerophosphoglycerol + proton | cytoplasm | 3.1.1.5 | HJ95_RS03005 or HJ95_RS02445 or HJ95_RS09660 | -
GPDDA4: Glycerophosphodiester phosphodiesterase (Glycerophosphoglycerol) | Glycerophosphoglycerol + Water -> Glycerol 3-phosphate + Glycerol + proton | cytoplasm | 3.1.4.46 | HJ95_RS25500 or HJ95_RS22845 | -
LPLIPAL1G140: Lysophospholipase L1 (2-acylglycerophosphoglycerol, n-C14:0) | 1-Acyl-sn-glycero-3-phosphoglycerol (n-C14:0) + Water -> Glycerophosphoglycerol + proton + tetradecanoate (n-C14:0) | cytoplasm | 3.1.1.5 | HJ95_RS03005 or HJ95_RS09660 or HJ95_RS02445 | -
LPLIPAL1G141: Lysophospholipase L1 (2-acylglycerophosphoglycerol, n-C14:1) | 1-Acyl-sn-glycero-3-phosphoglycerol (n-C14:1) + Water -> Glycerophosphoglycerol + proton + tetradecenoate (n-C14:1) | cytoplasm | 3.1.1.5 | HJ95_RS09660 or HJ95_RS02445 or HJ95_RS03005 | -
LPLIPAL1G160: Lysophospholipase L1 (2-acylglycerophosphoglycerol, n-C16:0) | 1-Acyl-sn-glycero-3-phosphoglycerol (n-C16:0) + Water -> Glycerophosphoglycerol + proton + Hexadecanoate (n-C16:0) | cytoplasm | 3.1.1.5 | HJ95_RS02445 or HJ95_RS09660 or HJ95_RS03005 | -
LPLIPAL1G161: Lysophospholipase L1 (2-acylglycerophosphoglycerol, n-C16:1) | 1-Acyl-sn-glycero-3-phosphoglycerol (n-C16:1) + Water -> Glycerophosphoglycerol + proton + Hexadecenoate (n-C16:1) | cytoplasm | 3.1.1.5 | HJ95_RS03005 or HJ95_RS09660 or HJ95_RS02445 | -
LPLIPAL1G180: Lysophospholipase L1 (2-acylglycerophosphoglycerol, n-C18:0) | 1-Acyl-sn-glycero-3-phosphoglycerol (n-C18:0) + Water -> Glycerophosphoglycerol + proton + octadecanoate (n-C18:0) | cytoplasm | 3.1.1.5 | HJ95_RS03005 or HJ95_RS09660 or HJ95_RS02445 | -
LPLIPAL1G181: Lysophospholipase L1 (2-acylglycerophosphoglycerol, n-C18:1) | 1-Acyl-sn-glycero-3-phosphoglycerol (n-C18:1) + Water -> Glycerophosphoglycerol + proton + octadecenoate (n-C18:1) | cytoplasm | 3.1.1.5 | HJ95_RS09660 or HJ95_RS02445 or HJ95_RS03005 | -
LPLIPAL2A120: Lysophospholipase L2 (2-acylglycerophosphotidate, n-C12:0) | 2-dodecanoyl-sn-glycerol 3-phosphate + Water -> laurate + Glycerol 3-phosphate + 2 proton | cytoplasm | 3.1.1.5 | HJ95_RS03005 or HJ95_RS02445 or HJ95_RS09660 | -
LPLIPAL2A140: Lysophospholipase L2 (2-acylglycerophosphotidate, n-C14:0) | 2-tetradecanoyl-sn-glycerol 3-phosphate + Water -> Glycerol 3-phosphate + 2 proton + tetradecanoate (n-C14:0) | cytoplasm | 3.1.1.5 | HJ95_RS03005 or HJ95_RS02445 or HJ95_RS09660 | -
LPLIPAL2A141: Lysophospholipase L2 (2-acylglycerophosphotidate, n-C14:1) | 2-tetradec-7-enoyl-sn-glycerol 3-phosphate + Water -> Glycerol 3-phosphate + 2 proton + tetradecenoate (n-C14:1) | cytoplasm | 3.1.1.5 | HJ95_RS03005 or HJ95_RS09660 or HJ95_RS02445 | -
LPLIPAL2A160: Lysophospholipase L2 (2-acylglycerophosphotidate, n-C16:0) | 2-hexadecanoyl-sn-glycerol 3-phosphate + Water -> Glycerol 3-phosphate + 2 proton + Hexadecanoate (n-C16:0) | cytoplasm | 3.1.1.5 | HJ95_RS03005 or HJ95_RS02445 or HJ95_RS09660 | -
LPLIPAL2A161: Lysophospholipase L2 (2-acylglycerophosphotidate, n-C16:1) | 2-hexadec-9-enoyl-sn-glycerol 3-phosphate + Water -> Glycerol 3-phosphate + 2 proton + Hexadecenoate (n-C16:1) | cytoplasm | 3.1.1.5 | HJ95_RS09660 or HJ95_RS02445 or HJ95_RS03005 | -
LPLIPAL2A180: Lysophospholipase L2 (2-acylglycerophosphotidate, n-C18:0) | 2-octadecanoyl-sn-glycerol 3-phosphate + Water -> Glycerol 3-phosphate + 2 proton + octadecanoate (n-C18:0) | cytoplasm | 3.1.1.5 | HJ95_RS03005 or HJ95_RS09660 or HJ95_RS02445 | -
LPLIPAL2A181: Lysophospholipase L2 (2-acylglycerophosphotidate, n-C18:1) | 2-octadec-11-enoyl-sn-glycerol 3-phosphate + Water -> Glycerol 3-phosphate + 2 proton + octadecenoate (n-C18:1) | cytoplasm | 3.1.1.5 | HJ95_RS03005 or HJ95_RS09660 or HJ95_RS02445 | -
LPLIPAL2E120: Lysophospholipase L2 (2-acylglycerophosphoethanolamine, n-C12:0) | 2-Acyl-sn-glycero-3-phosphoethanolamine (n-C12:0) + Water -> laurate + sn-Glycero-3-phosphoethanolamine + proton | cytoplasm | 3.1.1.5 | HJ95_RS09660 or HJ95_RS02445 or HJ95_RS03005 | -
LPLIPAL2E140: Lysophospholipase L2 (2-acylglycerophosphoethanolamine, n-C14:0) | 2-Acyl-sn-glycero-3-phosphoethanolamine (n-C14:0) + Water -> sn-Glycero-3-phosphoethanolamine + proton + tetradecanoate (n-C14:0) | cytoplasm | 3.1.1.5 | HJ95_RS03005 or HJ95_RS02445 or HJ95_RS09660 | -
LPLIPAL2E141: Lysophospholipase L2 (2-acylglycerophosphoethanolamine, n-C14:1) | 2-Acyl-sn-glycero-3-phosphoethanolamine (n-C14:1) + Water -> sn-Glycero-3-phosphoethanolamine + proton + tetradecenoate (n-C14:1) | cytoplasm | 3.1.1.5 | HJ95_RS03005 or HJ95_RS02445 or HJ95_RS09660 | -
LPLIPAL2E160: Lysophospholipase L2 (2-acylglycerophosphoethanolamine, n-C16:0) | 2-Acyl-sn-glycero-3-phosphoethanolamine (n-C16:0) + Water -> sn-Glycero-3-phosphoethanolamine + proton + Hexadecanoate (n-C16:0) | cytoplasm | 3.1.1.5 | HJ95_RS03005 or HJ95_RS09660 or HJ95_RS02445 | -
LPLIPAL2E161: Lysophospholipase L2 (2-acylglycerophosphoethanolamine, n-C16:1) | 2-Acyl-sn-glycero-3-phosphoethanolamine (n-C16:1) + Water -> sn-Glycero-3-phosphoethanolamine + proton + Hexadecenoate (n-C16:1) | cytoplasm | 3.1.1.5 | HJ95_RS03005 or HJ95_RS09660 or HJ95_RS02445 | -
LPLIPAL2E180: Lysophospholipase L2 (2-acylglycerophosphoethanolamine, n-C18:0) | 2-Acyl-sn-glycero-3-phosphoethanolamine (n-C18:0) + Water -> sn-Glycero-3-phosphoethanolamine + proton + octadecanoate (n-C18:0) | cytoplasm | 3.1.1.5 | HJ95_RS03005 or HJ95_RS09660 or HJ95_RS02445 | -
LPLIPAL2E181: Lysophospholipase L2 (2-acylglycerophosphoethanolamine, n-C18:1) | 2-Acyl-sn-glycero-3-phosphoethanolamine (n-C18:1) + Water -> sn-Glycero-3-phosphoethanolamine + proton + octadecenoate (n-C18:1) | cytoplasm | 3.1.1.5 | HJ95_RS03005 or HJ95_RS02445 or HJ95_RS09660 | -
LPLIPAL2G120: Lysophospholipase L2 (2-acylglycerophosphoglycerol, n-C12:0) | 2-Acyl-sn-glycero-3-phosphoglycerol (n-C12:0) + Water -> laurate + Glycerophosphoglycerol + proton | cytoplasm | 3.1.1.5 | HJ95_RS02445 or HJ95_RS09660 or HJ95_RS03005 | -
LPLIPAL2G140: Lysophospholipase L2 (2-acylglycerophosphoglycerol, n-C14:0) | 2-Acyl-sn-glycero-3-phosphoglycerol (n-C14:0) + Water -> Glycerophosphoglycerol + proton + tetradecanoate (n-C14:0) | cytoplasm | 3.1.1.5 | HJ95_RS09660 or HJ95_RS02445 or HJ95_RS03005 | -
LPLIPAL2G141: Lysophospholipase L2 (2-acylglycerophosphoglycerol, n-C14:1) | 2-Acyl-sn-glycero-3-phosphoglycerol (n-C14:1) + Water -> Glycerophosphoglycerol + proton + tetradecenoate (n-C14:1) | cytoplasm | 3.1.1.5 | HJ95_RS09660 or HJ95_RS02445 or HJ95_RS03005 | -
LPLIPAL2G160: Lysophospholipase L2 (2-acylglycerophosphoglycerol, n-C16:0) | 2-Acyl-sn-glycero-3-phosphoglycerol (n-C16:0) + Water -> Glycerophosphoglycerol + proton + Hexadecanoate (n-C16:0) | cytoplasm | 3.1.1.5 | HJ95_RS03005 or HJ95_RS09660 or HJ95_RS02445 | -
LPLIPAL2G161: Lysophospholipase L2 (2-acylglycerophosphoglycerol, n-C16:1) | 2-Acyl-sn-glycero-3-phosphoglycerol (n-C16:1) + Water -> Glycerophosphoglycerol + proton + Hexadecenoate (n-C16:1) | cytoplasm | 3.1.1.5 | HJ95_RS02445 or HJ95_RS09660 or HJ95_RS03005 | -
LPLIPAL2G180: Lysophospholipase L2 (2-acylglycerophosphoglycerol, n-C18:0) | 2-Acyl-sn-glycero-3-phosphoglycerol (n-C18:0) + Water -> Glycerophosphoglycerol + proton + octadecanoate (n-C18:0) | cytoplasm | 3.1.1.5 | HJ95_RS03005 or HJ95_RS09660 or HJ95_RS02445 | -
LPLIPAL2G181: Lysophospholipase L2 (2-acylglycerophosphoglycerol, n-C18:1) | 2-Acyl-sn-glycero-3-phosphoglycerol (n-C18:1) + Water -> Glycerophosphoglycerol + proton + octadecenoate (n-C18:1) | cytoplasm | 3.1.1.5 | HJ95_RS02445 or HJ95_RS09660 or HJ95_RS03005 | -